A KEGG organism pathway
Organism: Bradyrhizobium barranii subsp. barranii (Prokaryotes > Bacteria > Alphaproteobacteria > Bradyrhizobium)
The steps and any description are KEGG's general ones. This genome's genes are matched to them by orthology.

[Reaction sequence 1]
1. Pyruvate => (S)-2-Acetolactate. (S)-2-Acetolactate + CO2 <=> 2 Pyruvate (R00226, EC 2.2.1.6). Catalysed by acetolactate synthase I/II/III large subunit: J4G43_011295, J4G43_016935, J4G43_022760, J4G43_038655, J4G43_041950; acetolactate synthase I/III small subunit: ilvN (J4G43_038645).
2. (S)-2-Acetolactate <=> 3-Hydroxy-3-methyl-2-oxobutanoic acid (R05071, EC 1.1.1.86). Catalysed by ketol-acid reductoisomerase: ilvC (J4G43_038625).
3. 3-Hydroxy-3-methyl-2-oxobutanoic acid => (R)-2,3-Dihydroxy-3-methylbutanoate. (R)-2,3-Dihydroxy-3-methylbutanoate + NADP+ <=> 3-Hydroxy-3-methyl-2-oxobutanoic acid + NADPH + H+ (R04440, EC 1.1.1.86). Catalysed by ketol-acid reductoisomerase: ilvC.
- Alternative to steps 2-3: (S)-2-Acetolactate => (R)-2,3-Dihydroxy-3-methylbutanoate. (R)-2,3-Dihydroxy-3-methylbutanoate + NADP+ <=> (S)-2-Acetolactate + NADPH + H+ (R04439, EC 1.1.1.86). Catalysed by ketol-acid reductoisomerase: ilvC.
4. (R)-2,3-Dihydroxy-3-methylbutanoate => 3-Methyl-2-oxobutanoic acid. (R)-2,3-Dihydroxy-3-methylbutanoate <=> 3-Methyl-2-oxobutanoic acid + H2O (R04441, EC 4.2.1.9). Catalysed by dihydroxy-acid dehydratase: ilvD (J4G43_027295), ilvD (J4G43_028775), J4G43_036495.
5. 3-Methyl-2-oxobutanoic acid <=> L-Valine. L-Valine + 2-Oxoglutarate <=> 3-Methyl-2-oxobutanoic acid + L-Glutamate (R01214, EC 2.6.1.42). Catalysed by branched-chain amino acid aminotransferase: J4G43_008600, J4G43_050510.
6. New starting compound: 2-Oxobutanoate => (S)-2-Aceto-2-hydroxybutanoate. Pyruvate + 2-Oxobutanoate <=> (S)-2-Aceto-2-hydroxybutanoate + CO2 (R08648, EC 2.2.1.6). Catalysed by acetolactate synthase I/II/III large subunit: J4G43_011295, J4G43_016935, J4G43_022760, J4G43_038655, J4G43_041950; acetolactate synthase I/III small subunit: ilvN.
7. (S)-2-Aceto-2-hydroxybutanoate <=> (R)-3-Hydroxy-3-methyl-2-oxopentanoate (R05069, EC 1.1.1.86). Catalysed by ketol-acid reductoisomerase: ilvC.
8. (R)-3-Hydroxy-3-methyl-2-oxopentanoate => (R)-2,3-Dihydroxy-3-methylpentanoate. (R)-2,3-Dihydroxy-3-methylpentanoate + NADP+ <=> (R)-3-Hydroxy-3-methyl-2-oxopentanoate + NADPH + H+ (R05068, EC 1.1.1.86). Catalysed by ketol-acid reductoisomerase: ilvC.
9. (R)-2,3-Dihydroxy-3-methylpentanoate => (S)-3-Methyl-2-oxopentanoic acid. (R)-2,3-Dihydroxy-3-methylpentanoate <=> (S)-3-Methyl-2-oxopentanoic acid + H2O (R05070, EC 4.2.1.9). Catalysed by dihydroxy-acid dehydratase: ilvD, J4G43_036495.
10. (S)-3-Methyl-2-oxopentanoic acid <=> L-Isoleucine. L-Isoleucine + 2-Oxoglutarate <=> (S)-3-Methyl-2-oxopentanoic acid + L-Glutamate (R02199, EC 2.6.1.42). Catalysed by branched-chain amino acid aminotransferase: J4G43_008600, J4G43_050510.

[Reaction sequence 2]
1. Oxaloacetate + Acetyl-CoA => Citrate. Citrate + CoA <=> Acetyl-CoA + H2O + Oxaloacetate (R00351, EC 2.3.3.1). Catalysed by citrate synthase: gltA (J4G43_029200), J4G43_050240, J4G43_050245.
2. Citrate => Isocitrate. Citrate <=> cis-Aconitate + H2O (R01325, EC 4.2.1.3). Catalysed by aconitate hydratase A / 2-methylisocitrate dehydratase: acnA (J4G43_002060). Then: Isocitrate <=> cis-Aconitate + H2O (R01900, EC 4.2.1.3). Catalysed by aconitate hydratase A / 2-methylisocitrate dehydratase: acnA. Alternatively: Citrate <=> Isocitrate (R01324, EC 4.2.1.3). Catalysed by aconitate hydratase A / 2-methylisocitrate dehydratase: acnA.
3. Isocitrate => 2-Oxoglutarate. Isocitrate + NADP+ <=> Oxalosuccinate + NADPH + H+ (R01899, EC 1.1.1.42). Catalysed by isocitrate dehydrogenase: J4G43_034360. Then: Oxalosuccinate <=> 2-Oxoglutarate + CO2 (R00268, EC 1.1.1.42). Catalysed by isocitrate dehydrogenase: J4G43_034360. Alternatively: Isocitrate + NADP+ <=> 2-Oxoglutarate + CO2 + NADPH + H+ (R00267, EC 1.1.1.42). Catalysed by isocitrate dehydrogenase: J4G43_034360.

[Reaction sequence 3]
1. L-Glutamate => N-Acetyl-L-glutamate. Acetyl-CoA + L-Glutamate <=> CoA + N-Acetyl-L-glutamate (R00259, EC 2.3.1.1). Catalysed by glutamate N-acetyltransferase / amino-acid N-acetyltransferase: argJ (J4G43_050350).
2. N-Acetyl-L-glutamate => N-Acetyl-L-glutamate 5-phosphate. ATP + N-Acetyl-L-glutamate <=> ADP + N-Acetyl-L-glutamate 5-phosphate (R02649, EC 2.7.2.8). Catalysed by acetylglutamate kinase: argB (J4G43_004340).
3. N-Acetyl-L-glutamate 5-phosphate => N-Acetyl-L-glutamate 5-semialdehyde. N-Acetyl-L-glutamate 5-semialdehyde + Orthophosphate + NADP+ <=> N-Acetyl-L-glutamate 5-phosphate + NADPH + H+ (R03443, EC 1.2.1.38). Catalysed by N-acetyl-gamma-glutamyl-phosphate reductase: argC (J4G43_025030), argC (J4G43_025035).
4. N-Acetyl-L-glutamate 5-semialdehyde => N-Acetylornithine. N-Acetylornithine + 2-Oxoglutarate <=> N-Acetyl-L-glutamate 5-semialdehyde + L-Glutamate (R02283, EC 2.6.1.11). Catalysed by acetylornithine/N-succinyldiaminopimelate aminotransferase: J4G43_003875, J4G43_027535.
5. N-Acetylornithine => L-Ornithine. N-Acetylornithine + H2O <=> Acetate + L-Ornithine (R00669, EC 3.5.1.16). Catalysed by acetylornithine deacetylase: J4G43_023640, argE (J4G43_032515). Alternatively: N-Acetylornithine + L-Glutamate <=> L-Ornithine + N-Acetyl-L-glutamate (R02282, EC 2.3.1.35). Catalysed by glutamate N-acetyltransferase / amino-acid N-acetyltransferase: argJ.

[Reaction sequence 4]
1. 3-Methyl-2-oxobutanoic acid + Acetyl-CoA => alpha-Isopropylmalate. alpha-Isopropylmalate + CoA <=> Acetyl-CoA + 3-Methyl-2-oxobutanoic acid + H2O (R01213, EC 2.3.3.13). Catalysed by 2-isopropylmalate synthase: cimA (J4G43_020905), J4G43_038250.
2. alpha-Isopropylmalate => (2R,3S)-3-Isopropylmalate. alpha-Isopropylmalate <=> 2-Isopropylmaleate + H2O (R03968, EC 4.2.1.33). Catalysed by 3-isopropylmalate/(R)-2-methylmalate dehydratase large subunit: leuC (J4G43_001960), J4G43_003175, J4G43_034670; 3-isopropylmalate/(R)-2-methylmalate dehydratase small subunit: leuD (J4G43_001915), J4G43_034675. Then: (2R,3S)-3-Isopropylmalate <=> 2-Isopropylmaleate + H2O (R04001, EC 4.2.1.33). Catalysed by 3-isopropylmalate/(R)-2-methylmalate dehydratase large subunit: leuC, J4G43_003175, J4G43_034670; 3-isopropylmalate/(R)-2-methylmalate dehydratase small subunit: leuD, J4G43_034675.
3. (2R,3S)-3-Isopropylmalate => 4-Methyl-2-oxopentanoate. (2R,3S)-3-Isopropylmalate + NAD+ <=> (2S)-2-Isopropyl-3-oxosuccinate + NADH + H+ (R04426, EC 1.1.1.85). Catalysed by 3-isopropylmalate dehydrogenase: leuB (J4G43_001850), J4G43_015805, J4G43_016040. Then: 4-Methyl-2-oxopentanoate + CO2 <=> (2S)-2-Isopropyl-3-oxosuccinate (R01652). Non-enzymatic.

[Reaction sequence 5 (genes listed for only part of it)]
1. Pyruvate => (R)-2-Methylmalate. Reaction R07399. No gene is listed for this step.
2. (R)-2-Methylmalate => 2-Methylmaleate. (R)-2-Methylmalate <=> 2-Methylmaleate + H2O (R03896, EC 4.2.1.35). Catalysed by 3-isopropylmalate/(R)-2-methylmalate dehydratase large subunit: leuC, J4G43_003175, J4G43_034670; 3-isopropylmalate/(R)-2-methylmalate dehydratase small subunit: leuD, J4G43_034675.
3. 2-Methylmaleate => D-erythro-3-Methylmalate. 2-Methylmaleate + H2O <=> D-erythro-3-Methylmalate (R03898, EC 4.2.1.35). Catalysed by 3-isopropylmalate/(R)-2-methylmalate dehydratase large subunit: leuC, J4G43_003175, J4G43_034670; 3-isopropylmalate/(R)-2-methylmalate dehydratase small subunit: leuD, J4G43_034675.
4. D-erythro-3-Methylmalate => 2-Oxobutanoate. 2-Oxobutanoate + CO2 + NADH + H+ <=> D-erythro-3-Methylmalate + NAD+ (R00994, EC 1.1.1.85). Catalysed by 3-isopropylmalate dehydrogenase: leuB, J4G43_015805, J4G43_016040.

[Further reactions]
- L-Aspartate => 4-Phospho-L-aspartate. ATP + L-Aspartate <=> ADP + 4-Phospho-L-aspartate (R00480, EC 2.7.2.4). Catalysed by aspartate kinase: J4G43_012355, J4G43_050405.
- 4-Phospho-L-aspartate => L-Aspartate 4-semialdehyde. L-Aspartate 4-semialdehyde + Orthophosphate + NADP+ <=> 4-Phospho-L-aspartate + NADPH + H+ (R02291, EC 1.2.1.11). Catalysed by aspartate-semialdehyde dehydrogenase: J4G43_001870, J4G43_028330.
- Links 2-Oxoglutarate + L-Phenylalanine and L-Glutamate + Phenylpyruvate. L-Phenylalanine + 2-Oxoglutarate <=> Phenylpyruvate + L-Glutamate (R00694, EC 2.6.1.1). Catalysed by aspartate aminotransferase: J4G43_008890, J4G43_041955.
- Links 2-Oxoglutarate + L-Tyrosine and L-Glutamate + 3-(4-Hydroxyphenyl)pyruvate. L-Tyrosine + 2-Oxoglutarate <=> 3-(4-Hydroxyphenyl)pyruvate + L-Glutamate (R00734, EC 2.6.1.1). Catalysed by aspartate aminotransferase: J4G43_008890, J4G43_041955.
- 2-Oxoglutarate => Succinyl-CoA. 2 Reduced ferredoxin + Succinyl-CoA + CO2 + 2 H+ <=> 2 Oxidized ferredoxin + 2-Oxoglutarate + CoA (R01197, EC 1.2.7.11, 1.2.7.3). Catalysed by 2-oxoglutarate/2-oxoacid ferredoxin oxidoreductase subunit alpha: J4G43_041525; 2-oxoglutarate/2-oxoacid ferredoxin oxidoreductase subunit beta: J4G43_041530.
- 2-Oxoglutarate => Succinyl-CoA. 2-Oxoglutarate + CoA + NAD+ <=> Succinyl-CoA + CO2 + NADH + H+ (R08549, EC 1.2.1.105). Catalysed by 2-oxoglutarate dehydrogenase E1 component: J4G43_002130; dihydrolipoyl dehydrogenase: lpdA (J4G43_002150), lpdA (J4G43_028915); 2-oxoglutarate dehydrogenase E2 component (dihydrolipoamide succinyltransferase): odhB (J4G43_002135).
- 2-Oxoadipate => Glutaryl-CoA. 2-Oxoadipate + CoA + NAD+ <=> Glutaryl-CoA + CO2 + NADH + H+ (R01933, EC 1.2.1.-). Catalysed by dihydrolipoyl dehydrogenase: lpdA; 2-oxoglutarate dehydrogenase E2 component (dihydrolipoamide succinyltransferase): odhB.
- 2-Oxoadipate <=> L-2-Aminoadipate. L-2-Aminoadipate + 2-Oxoglutarate <=> 2-Oxoadipate + L-Glutamate (R01939, EC 2.6.1.39). Catalysed by 2-aminoadipate transaminase: J4G43_014435.
- Pyruvate => Acetyl-CoA. Pyruvate + CoA + NAD+ <=> Acetyl-CoA + CO2 + NADH + H+ (R00209, EC 1.2.1.104). Catalysed by pyruvate dehydrogenase E1 component subunit alpha: pdhA (J4G43_028945); pyruvate dehydrogenase E1 component subunit beta: J4G43_028940; pyruvate dehydrogenase E1 component: J4G43_016205; dihydrolipoyl dehydrogenase: lpdA; pyruvate dehydrogenase E2 component (dihydrolipoyllysine-residue acetyltransferase): J4G43_028925.
- Pyruvate => Acetyl-CoA. 2 Reduced ferredoxin + Acetyl-CoA + CO2 + 2 H+ <=> 2 Oxidized ferredoxin + Pyruvate + CoA (R01196, EC 1.2.7.11). Catalysed by 2-oxoglutarate/2-oxoacid ferredoxin oxidoreductase subunit alpha: J4G43_041525; 2-oxoglutarate/2-oxoacid ferredoxin oxidoreductase subunit beta: J4G43_041530.
- 3-Methyl-2-oxobutanoic acid => 2-Methylpropanoyl-CoA. 3-Methyl-2-oxobutanoic acid + CoA + NAD+ <=> 2-Methylpropanoyl-CoA + CO2 + NADH + H+ (R01210, EC 1.2.1.25). Catalysed by dihydrolipoyl dehydrogenase: lpdA.
- 2-Oxobutanoate <=> (S)-2-Aminobutanoate. (S)-2-Aminobutanoate + 2-Oxoglutarate <=> 2-Oxobutanoate + L-Glutamate (R10991, EC 2.6.1.42). Catalysed by branched-chain amino acid aminotransferase: J4G43_008600, J4G43_050510.
- (S)-3-Methyl-2-oxopentanoic acid => (S)-2-Methylbutanoyl-CoA. (S)-3-Methyl-2-oxopentanoic acid + CoA + NAD+ <=> (S)-2-Methylbutanoyl-CoA + CO2 + NADH + H+ (R03171, EC 1.2.1.25). Catalysed by dihydrolipoyl dehydrogenase: lpdA.
- Oxaloacetate <=> L-Aspartate. L-Aspartate + 2-Oxoglutarate <=> Oxaloacetate + L-Glutamate (R00355, EC 2.6.1.1). Catalysed by aspartate aminotransferase: J4G43_008890, J4G43_041955.
- alpha-Isopropylmalate => (2R,3S)-3-Isopropylmalate. (2R,3S)-3-Isopropylmalate <=> alpha-Isopropylmalate (R10170, EC 4.2.1.33). Catalysed by 3-isopropylmalate/(R)-2-methylmalate dehydratase large subunit: leuC, J4G43_003175, J4G43_034670; 3-isopropylmalate/(R)-2-methylmalate dehydratase small subunit: leuD, J4G43_034675.
- (2R,3S)-3-Isopropylmalate => 4-Methyl-2-oxopentanoate. (2R,3S)-3-Isopropylmalate + NAD+ <=> 4-Methyl-2-oxopentanoate + CO2 + NADH + H+ (R10052, EC 1.1.1.85). Catalysed by 3-isopropylmalate dehydrogenase: leuB, J4G43_015805, J4G43_016040.
- 4-Methyl-2-oxopentanoate <=> L-Leucine. L-Leucine + 2-Oxoglutarate <=> 4-Methyl-2-oxopentanoate + L-Glutamate (R01090, EC 2.6.1.42). Catalysed by branched-chain amino acid aminotransferase: J4G43_008600, J4G43_050510.
- 4-Methyl-2-oxopentanoate => 3-Methylbutanoyl-CoA. 4-Methyl-2-oxopentanoate + CoA + NAD+ <=> 3-Methylbutanoyl-CoA + CO2 + NADH + H+ (R01651, EC 1.2.1.25). Catalysed by dihydrolipoyl dehydrogenase: lpdA.
- L-Alanine <=> Pyruvate. L-Alanine + Glyoxylate <=> Pyruvate + Glycine (R00369, EC 2.6.1.44, 2.6.1.-). Catalysed by alanine-glyoxylate transaminase / serine-glyoxylate transaminase / serine-pyruvate transaminase: J4G43_003385, J4G43_035975, J4G43_035985; 2-aminoadipate transaminase: J4G43_014435.
- 2-(2'-Methylthio)ethylmalic acid <=> 3-(2'-Methylthio)ethylmalic acid (R08620, EC 4.2.1.170). Catalysed by 3-isopropylmalate/(R)-2-methylmalate dehydratase large subunit: leuC, J4G43_003175, J4G43_034670.
- Links 2-Oxo-5-methylthiopentanoic acid and Homomethionine. 2-Oxo-5-methylthiopentanoic acid + L-Amino acid <=> Homomethionine + 2-Oxo acid (R08622, EC 2.6.1.-). Catalysed by branched-chain amino acid aminotransferase: J4G43_008600, J4G43_050510.
- 2-(3'-Methylthio)propylmalic acid <=> 3-(3'-Methylthio)propylmalic acid (R08624, EC 4.2.1.170). Catalysed by 3-isopropylmalate/(R)-2-methylmalate dehydratase large subunit: leuC, J4G43_003175, J4G43_034670.
- Links 2-Oxo-6-methylthiohexanoic acid and Dihomomethionine. 2-Oxo-6-methylthiohexanoic acid + L-Amino acid <=> Dihomomethionine + 2-Oxo acid (R08626, EC 2.6.1.-). Catalysed by branched-chain amino acid aminotransferase: J4G43_008600, J4G43_050510.
- 2-(4'-Methylthio)butylmalic acid <=> 3-(4'-Methylthio)butylmalic acid (R08628, EC 4.2.1.170). Catalysed by 3-isopropylmalate/(R)-2-methylmalate dehydratase large subunit: leuC, J4G43_003175, J4G43_034670.
- 2-(5'-Methylthio)pentylmalic acid <=> 3-(5'-Methylthio)pentylmalic acid (R08634, EC 4.2.1.170). Catalysed by 3-isopropylmalate/(R)-2-methylmalate dehydratase large subunit: leuC, J4G43_003175, J4G43_034670.
- 2-(6'-Methylthio)hexylmalic acid <=> 3-(6'-Methylthio)hexylmalic acid (R08641, EC 4.2.1.170). Catalysed by 3-isopropylmalate/(R)-2-methylmalate dehydratase large subunit: leuC, J4G43_003175, J4G43_034670.
- 2-(7'-Methylthio)heptylmalic acid <=> 3-(7'-Methylthio)heptylmalic acid (R08645, EC 4.2.1.170). Catalysed by 3-isopropylmalate/(R)-2-methylmalate dehydratase large subunit: leuC, J4G43_003175, J4G43_034670.

The pathway described above: 2-Oxocarboxylic acid metabolism - Bradyrhizobium barranii subsp. barranii
KEGG pathway bban01210
Class: Pathway map

2-Oxocarboxylic acids, also called 2-oxo acids and alpha-keto acids, are the most elementary set of metabolites that includes pyruvate (2-oxopropanoate), 2-oxobutanoate, oxaloacetate (2-oxosuccinate) and 2-oxoglutarate. This diagram illustrates the architecture of chain extension and modification reaction modules for 2-oxocarboxylic acids. The chain extension module RM001 is a tricarboxylic pathway where acetyl-CoA derived carbon is used to extend the chain length by one. The chain modification modules RM002 (including RM032) and RM033, together with a reductive amination step (RC00006 or RC00036), generate basic and branched-chain amino acids, respectively. The modification module RM030 is used in the biosynthesis of glucosinolates, a class of plant secondary metabolites, for conversion to oxime followed by addition of thio-glucose moiety. Furthermore, the chain extension from 2-oxoadipate to 2-oxosuberate is followed by coenzyme B biosynthesis in methonogenic archaea.

[Modules complete in this genome]
- Valine/isoleucine biosynthesis, pyruvate => valine / 2-oxobutanoate => isoleucine (M00019)
- Ornithine biosynthesis, glutamate => ornithine (M00028)
- Citrate cycle, first carbon oxidation, oxaloacetate => 2-oxoglutarate (M00010)
- Citrate cycle, second carbon oxidation, 2-oxoglutarate => oxaloacetate (M00011)
- Leucine biosynthesis, 2-oxoisovalerate => 2-oxoisocaproate (M00432)
- Pyruvate oxidation, pyruvate => acetyl-CoA (M00307)

[Related pathways]
- Citrate cycle (TCA cycle); Arginine biosynthesis; Alanine, aspartate and glutamate metabolism; Glycine, serine and threonine metabolism; Cysteine and methionine metabolism; Valine, leucine and isoleucine biosynthesis; Lysine biosynthesis; Lysine degradation; Pyruvate metabolism; Propanoate metabolism; Methane metabolism
